Peptidoglycan biosynthesis in Synechococcus elongatus PCC 7942 = FACHB-805
Subsystem of Synechococcus elongatus PCC 7942_GCF_000012525.1.seed (wupeng1998/PEAR), a genome-scale metabolic model of Synechococcus elongatus PCC 7942 = FACHB-805. It holds 7 reactions and 5 genes.
The model file names no subsystems; reactions are grouped by the subsystem or pathway that their identifiers have in BiGG, VMH, KEGG or MetaCyc, so a group may be only a fragment of its pathway.

reaction | equation | compartment | EC | gene rule | PMID
rxn03141_c0: UDP-N-acetylmuramoyl-L-alanyl-D-glutamyl-L-lysine:alanyl-D-alanine | ATP + Ala-Ala + UDP-N-acetylmuramoyl-L-alanyl-gamma-D-glutamyl-L-lysine → ADP + Phosphate + H+ + UDPMurAc(oyl-L-Ala-D-gamma-Glu-L-Lys-D-Ala-D-Ala) | cytosol | 6.3.2.10 | WP_011378214.1 | -
rxn03903_c0: UDPMurAc(oyl-L-Ala-D-gamma-Glu-L-Lys-D-Ala-D-Ala):undecaprenyl-phosphate phospho-N-acetylmuramoyl-pentapeptide-transferase | Undecaprenylphosphate + UDPMurAc(oyl-L-Ala-D-gamma-Glu-L-Lys-D-Ala-D-Ala) ⇌ UMP + MurAc(oyl-L-Ala-D-gamma-Glu-L-Lys-D-Ala-D-Ala)-diphospho- undecaprenol | cytosol | 2.7.8.13 | WP_011243665.1 | -
rxn03904_c0: UDP-N-acetylmuramoyl-L-alanyl-gamma-D-glutamyl-meso-2,6-diaminopimeloyl-D-alanyl-D-alanine:undecaprenyl-phosphate phospho-N-acetylmuramoyl-pentapeptide-transferase | Undecaprenylphosphate + UDP-N-acetylmuramoyl-L-alanyl-D-glutamyl-6-carboxy-L-lysyl-D-alanyl- D-alanine ⇌ UMP + Undecaprenyl-diphospho-N-acetylmuramoyl-L-alanyl-D-glutamyl-meso-2-6-diaminopimeloyl-D-alanyl-D-alanine | cytosol | 2.7.8.13 | WP_011243665.1 | -
rxn03408_c0: UDP-N-acetyl-D-glucosamine:undecaprenyl-diphospho-N-acetylmuramoyl-L-alanyl-gamma-D-glutamyl-meso-2,6-diaminopimeloyl-D-alanyl-D-alanine 4-beta-N-acetylglucosaminlytransferase | UDP-N-acetylglucosamine + Undecaprenyl-diphospho-N-acetylmuramoyl-L-alanyl-D-glutamyl-meso-2-6-diaminopimeloyl-D-alanyl-D-alanine ⇌ UDP + Undecaprenyl-diphospho-N-acetylmuramoyl--N-acetylglucosamine-L-ala-D-glu-meso-2-6-diaminopimeloyl-D-ala-D-ala | cytosol | 2.4.1.227 | WP_011378403.1 | -
rxn03933_c0: UDP-N-acetyl-D-glucosamine:N-acetyl-alpha-D-muramyl(oyl-L-Ala-gamma-D-Glu-L-Lys-D-Ala-D-Ala)-diphosphoundecaprenol 4-beta-N-acetylglucosaminlytransferase | UDP-N-acetylglucosamine + MurAc(oyl-L-Ala-D-gamma-Glu-L-Lys-D-Ala-D-Ala)-diphospho- undecaprenol ⇌ UDP + Undecaprenyl-diphospho-N-acetylmuramoyl-(N-acetylglucosamine)-L-alanyl-gamma-D-glutamyl-L-lysyl-D-alanyl-D-alanine | cytosol | 2.4.1.227 | WP_011378403.1 | -
rxn03407_c0: Undecaprenyl-diphospho-N-acetylmuramoyl-(N-acetylglucosamine)-L-alanyl-gamma-D-glutamyl-L-lysyl-D-alanyl-D-alanine:ammonia ligase (ADP-forming) | ATP + NH3 + Undecaprenyl-diphospho-N-acetylmuramoyl-(N-acetylglucosamine)-L-alanyl-gamma-D-glutamyl-L-lysyl-D-alanyl-D-alanine → ADP + Phosphate + H+ + Undecaprenyl-diphospho-N-acetylmuramoyl-(N-acetylglucosamine)-L-alanyl-D-isoglutaminyl-L-lysyl-D-alanyl-D-alanine | cytosol | 6.3.5.- | WP_011378345.1 | -
rxn03901_c0: Undecaprenyl-diphosphate phosphohydrolase | H2O + Bactoprenyl diphosphate → Phosphate + 2 H+ + Undecaprenylphosphate | cytosol | 3.6.1.27 | WP_011378257.1 | -

Genes: WP_011378403.1, WP_011243665.1, WP_011378345.1, WP_011378214.1, WP_011378257.1